Cardiolipin Biosynthesis CL(12:0/a-17:0/i-18:0/i-24:0) (SMP0266925)

Organism: Mus musculus
Category: Metabolite Pathway / Metabolic

Description:
Cardiolipin (CL) is an important component of the inner mitochondrial membrane where it constitutes about 20% of the total lipid composition. It is essential for the optimal function of numerous enzymes that are involved in mitochondrial energy metabolism (Wikipedia). Cardiolipin biosynthesis occurs mainly in the mitochondria, but there also exists an alternative synthesis route for CDP-diacylglycerol that takes place in the endoplasmic reticulum. This second route may supplement this pathway. All membrane-localized enzymes are coloured dark green in the image. First, dihydroxyacetone phosphate (or glycerone phosphate) from glycolysis is used by the cytosolic enzyme glycerol-3-phosphate dehydrogenase [NAD(+)] to synthesize sn-glycerol 3-phosphate. Second, the mitochondrial outer membrane enzyme glycerol-3-phosphate acyltransferase esterifies an acyl-group to the sn-1 position of sn-glycerol 3-phosphate to form 1-acyl-sn-glycerol 3-phosphate (lysophosphatidic acid or LPA). Third, the enzyme 1-acyl-sn-glycerol-3-phosphate acyltransferase converts LPA into phosphatidic acid (PA or 1,2-diacyl-sn-glycerol 3-phosphate) by esterifying an acyl-group to the sn-2 position of the glycerol backbone. PA is then transferred to the inner mitochondrial membrane to continue cardiolipin synthesis. Fourth, magnesium-dependent phosphatidate cytidylyltransferase catalyzes the conversion of PA into CDP-diacylglycerol. Fifth, CDP-diacylglycerol--glycerol-3-phosphate 3-phosphatidyltransferase synthesizes phosphatidylglycerophosphate (PGP). Sixth, phosphatidylglycerophosphatase and protein-tyrosine phosphatase dephosphorylates PGP to form phosphatidylglycerol (PG). Last, cardiolipin synthase catalyzes the synthesis of cardiolipin by transferring a phosphatidyl group from a second CDP-diacylglycerol to PG. It requires a divalent metal cation cofactor.

References:
PMID 3027100, PMID 3755721, PMID 3015943, PMID 1721057, PMID 16682971, PMID 16141072